A KEGG organism pathway
Organism: Staphylococcus aureus subsp. aureus SA957 (CA-MRSA) (Prokaryotes > Bacteria > Bacilli > Staphylococcus)
Genes are placed on KEGG's reference pathway by orthology. The organism may not use every step.

## Genes
* rpoB (SA957_0497): DNA-directed RNA polymerase beta chain protein [K03043; EC 2.7.7.6]
* rpoC (SA957_0498): DNA-directed RNA polymerase beta' chain protein [K03046; EC 2.7.7.6]
* rpoA (SA957_2055): DNA-directed RNA polymerase alpha chain [K03040; EC 2.7.7.6]
* rpoZ (SA957_1098): DNA-directed RNA polymerase subunit omega [K03060; EC 2.7.7.6]
* rpoE (SA957_1971): DNA-directed RNA polymerase delta subunit [K03048]

The pathway described above: RNA polymerase - Staphylococcus aureus subsp. aureus SA957 (CA-MRSA)
KEGG pathway sauu03020
Class: Genetic Information Processing > Transcription
